One subsystem of ecModel (SysBioChalmers/EnzymeConstrained_humanModels), a genome-scale metabolic model of Homo sapiens: 58 reactions and 15 genes.

1. (No1)
   PAPS [cytosol] + pregnenolone [cytosol] + 0.021368 prot_O00204 [extracellular] -> H+ [cytosol] + PAP [cytosol] + pregnenolone sulfate [cytosol]
   Genes: SULT2B1

2. (No1)
   H2O [cytosol] + pregnenolone sulfate [cytosol] + 4.2867e-05 prot_P08842 [extracellular] -> H+ [cytosol] + pregnenolone [cytosol] + sulfate [cytosol]
   Genes: STS

3. (No1)
   5-alpha-dihydrotestosterone [cytosol] + H+ [cytosol] + sulfate [cytosol] + 4.2867e-05 prot_P08842 [extracellular] -> 5alpha-dihydrotestosterone-sulfate [cytosol] + H2O [cytosol]
   Genes: STS

4. (reversible) (No1)
   5alpha-dihydrotestosterone-sulfate [cytosol] + H2O [cytosol] + 4.2867e-05 prot_P08842 [extracellular] -> 5-alpha-dihydrotestosterone [cytosol] + H+ [cytosol] + sulfate [cytosol]
   Genes: STS

5. (reversible) (No1)
   androsterone [cytosol] + H+ [cytosol] + sulfate [cytosol] + 4.2867e-05 prot_P08842 [extracellular] -> androsterone sulfate [cytosol] + H2O [cytosol]
   Genes: STS

6. (No1)
   androsterone sulfate [cytosol] + H2O [cytosol] + 4.2867e-05 prot_P08842 [extracellular] -> androsterone [cytosol] + H+ [cytosol] + sulfate [cytosol]
   Genes: STS

7. (No1)
   17alpha-hydroxypregnenolone [cytosol] + PAPS [cytosol] + 0.021368 prot_O00204 [extracellular] -> 17alpha-hydroxypregnenolone sulfate [cytosol] + H+ [cytosol] + PAP [cytosol]
   Genes: SULT2B1

8. (No1)
   17alpha-hydroxypregnenolone sulfate [cytosol] + H2O [cytosol] + 4.2867e-05 prot_P08842 [extracellular] -> 17alpha-hydroxypregnenolone [cytosol] + H+ [cytosol] + sulfate [cytosol]
   Genes: STS

9. (arm)
   4-androstene-3,17-dione + H+ + NADPH -> pmet_HMR_1973  (cytosol)
   Genes: HSD17B6 or HSD17B1 or HSD17B3 or HSD17B7 or AKR1C3 or HSD17B11 or HSD17B8

10. (No1)
   4.7893e-05 prot_O14756 [extracellular] + pmet_HMR_1973 [cytosol] -> NADP+ [cytosol] + testosterone [cytosol]
   Genes: HSD17B6

11. (arm)
   H+ + NADPH + testosterone -> pmet_HMR_1976  (cytosol)
   Genes: SRD5A3 or SRD5A1 or SRD5A2

12. (No1)
   5.6632e-07 prot_Q9H8P0 [extracellular] + pmet_HMR_1976 [cytosol] -> 5-alpha-dihydrotestosterone [cytosol] + NADP+ [cytosol]
   Genes: SRD5A3

13. (No2)
   5.6632e-07 prot_P18405 [extracellular] + pmet_HMR_1976 [cytosol] -> 5-alpha-dihydrotestosterone [cytosol] + NADP+ [cytosol]
   Genes: SRD5A1

14. (No3)
   5.6632e-07 prot_P31213 [extracellular] + pmet_HMR_1976 [cytosol] -> 5-alpha-dihydrotestosterone [cytosol] + NADP+ [cytosol]
   Genes: SRD5A2

15. (No2)
   4.7893e-05 prot_P14061 [extracellular] + pmet_HMR_1973 [cytosol] -> NADP+ [cytosol] + testosterone [cytosol]
   Genes: HSD17B1

16. (No3)
   pmet_HMR_1973 [cytosol] + 0.0018769 prot_P37058 [extracellular] -> NADP+ [cytosol] + testosterone [cytosol]
   Genes: HSD17B3

17. (No4)
   0.00038052 prot_P56937 [extracellular] + pmet_HMR_1973 [cytosol] -> NADP+ [cytosol] + testosterone [cytosol]
   Genes: HSD17B7

18. (No5)
   0.0036075 prot_P42330 [extracellular] + pmet_HMR_1973 [cytosol] -> NADP+ [cytosol] + testosterone [cytosol]
   Genes: AKR1C3

19. (No6)
   4.7893e-05 prot_Q8NBQ5 [extracellular] + pmet_HMR_1973 [cytosol] -> NADP+ [cytosol] + testosterone [cytosol]
   Genes: HSD17B11

20. (No7)
   4.7893e-05 prot_Q92506 [extracellular] + pmet_HMR_1973 [cytosol] -> NADP+ [cytosol] + testosterone [cytosol]
   Genes: HSD17B8

21. (arm)
   4-androstene-3,17-dione + H+ + NADPH -> pmet_HMR_1974  (endoplasmic reticulum)
   Genes: HSD17B6 or HSD17B1 or HSD17B3 or HSD17B7 or AKR1C3 or HSD17B11 or HSD17B8

22. (No1)
   4.7893e-05 prot_O14756 [extracellular] + pmet_HMR_1974 [endoplasmic reticulum] -> NADP+ [endoplasmic reticulum] + testosterone [endoplasmic reticulum]
   Genes: HSD17B6

23. (arm)
   H+ + NADPH + testosterone -> pmet_HMR_1977  (endoplasmic reticulum)
   Genes: SRD5A3 or SRD5A1 or SRD5A2

24. (No1)
   5.6632e-07 prot_Q9H8P0 [extracellular] + pmet_HMR_1977 [endoplasmic reticulum] -> 5-alpha-dihydrotestosterone [endoplasmic reticulum] + NADP+ [endoplasmic reticulum]
   Genes: SRD5A3

25. (No2)
   5.6632e-07 prot_P18405 [extracellular] + pmet_HMR_1977 [endoplasmic reticulum] -> 5-alpha-dihydrotestosterone [endoplasmic reticulum] + NADP+ [endoplasmic reticulum]
   Genes: SRD5A1

26. (No3)
   5.6632e-07 prot_P31213 [extracellular] + pmet_HMR_1977 [endoplasmic reticulum] -> 5-alpha-dihydrotestosterone [endoplasmic reticulum] + NADP+ [endoplasmic reticulum]
   Genes: SRD5A2

27. (No2)
   4.7893e-05 prot_P14061 [extracellular] + pmet_HMR_1974 [endoplasmic reticulum] -> NADP+ [endoplasmic reticulum] + testosterone [endoplasmic reticulum]
   Genes: HSD17B1

28. (No3)
   0.0018769 prot_P37058 [extracellular] + pmet_HMR_1974 [endoplasmic reticulum] -> NADP+ [endoplasmic reticulum] + testosterone [endoplasmic reticulum]
   Genes: HSD17B3

29. (No4)
   0.00038052 prot_P56937 [extracellular] + pmet_HMR_1974 [endoplasmic reticulum] -> NADP+ [endoplasmic reticulum] + testosterone [endoplasmic reticulum]
   Genes: HSD17B7

30. (No5)
   0.0036075 prot_P42330 [extracellular] + pmet_HMR_1974 [endoplasmic reticulum] -> NADP+ [endoplasmic reticulum] + testosterone [endoplasmic reticulum]
   Genes: AKR1C3

31. (No6)
   4.7893e-05 prot_Q8NBQ5 [extracellular] + pmet_HMR_1974 [endoplasmic reticulum] -> NADP+ [endoplasmic reticulum] + testosterone [endoplasmic reticulum]
   Genes: HSD17B11

32. (No7)
   4.7893e-05 prot_Q92506 [extracellular] + pmet_HMR_1974 [endoplasmic reticulum] -> NADP+ [endoplasmic reticulum] + testosterone [endoplasmic reticulum]
   Genes: HSD17B8

33. (No1)
   4-androstene-3,17-dione [cytosol] + H+ [cytosol] + NADPH [cytosol] + 0.0027778 prot_P51857 [extracellular] -> 5alpha-androstane-3,17-dione [cytosol] + NADP+ [cytosol]
   Genes: AKR1D1

34. (arm)
   5alpha-androstane-3,17-dione + H+ + NADH -> pmet_HMR_2016  (cytosol)
   Genes: AKR1C2 or AKR1C1 or AKR1C3

35. (No1)
   5.4466e-07 prot_P52895 [extracellular] + pmet_HMR_2016 [cytosol] -> androsterone [cytosol] + NAD+ [cytosol]
   Genes: AKR1C2

36. (No2)
   0.00047483 prot_Q04828 [extracellular] + pmet_HMR_2016 [cytosol] -> androsterone [cytosol] + NAD+ [cytosol]
   Genes: AKR1C1

37. (No3)
   5.4466e-07 prot_P42330 [extracellular] + pmet_HMR_2016 [cytosol] -> androsterone [cytosol] + NAD+ [cytosol]
   Genes: AKR1C3

38. (arm)
   5alpha-androstane-3,17-dione + H+ + NADPH -> pmet_HMR_2018  (cytosol)
   Genes: AKR1C2 or AKR1C1 or AKR1C3

39. (No1)
   1.5518e-06 prot_P52895 [extracellular] + pmet_HMR_2018 [cytosol] -> androsterone [cytosol] + NADP+ [cytosol]
   Genes: AKR1C2

40. (No2)
   0.00019425 prot_Q04828 [extracellular] + pmet_HMR_2018 [cytosol] -> androsterone [cytosol] + NADP+ [cytosol]
   Genes: AKR1C1

41. (No3)
   1.5518e-06 prot_P42330 [extracellular] + pmet_HMR_2018 [cytosol] -> androsterone [cytosol] + NADP+ [cytosol]
   Genes: AKR1C3

42. (reversible) (No1)
   5alpha-androstane-3,17-dione [cytosol] + NADP+ [cytosol] + 0.0014245 prot_P51857 [extracellular] -> 4-androstene-3,17-dione [cytosol] + H+ [cytosol] + NADPH [cytosol]
   Genes: AKR1D1

43. (arm)
   4-androstene-3,17-dione + H+ + NADPH -> pmet_HMR_2015  (endoplasmic reticulum)
   Genes: SRD5A3 or SRD5A1 or SRD5A2

44. (No1)
   5.6632e-07 prot_Q9H8P0 [extracellular] + pmet_HMR_2015 [endoplasmic reticulum] -> 5alpha-androstane-3,17-dione [endoplasmic reticulum] + NADP+ [endoplasmic reticulum]
   Genes: SRD5A3

45. (arm)
   5alpha-androstane-3,17-dione + H+ + NADH -> pmet_HMR_2017  (endoplasmic reticulum)
   Genes: AKR1C2 or AKR1C1 or AKR1C3

46. (No1)
   5.4466e-07 prot_P52895 [extracellular] + pmet_HMR_2017 [endoplasmic reticulum] -> androsterone [endoplasmic reticulum] + NAD+ [endoplasmic reticulum]
   Genes: AKR1C2

47. (No2)
   0.00047483 prot_Q04828 [extracellular] + pmet_HMR_2017 [endoplasmic reticulum] -> androsterone [endoplasmic reticulum] + NAD+ [endoplasmic reticulum]
   Genes: AKR1C1

48. (No3)
   5.4466e-07 prot_P42330 [extracellular] + pmet_HMR_2017 [endoplasmic reticulum] -> androsterone [endoplasmic reticulum] + NAD+ [endoplasmic reticulum]
   Genes: AKR1C3

49. (arm)
   5alpha-androstane-3,17-dione + H+ + NADPH -> pmet_HMR_2019  (endoplasmic reticulum)
   Genes: AKR1C2 or AKR1C1 or AKR1C3

50. (No1)
   1.5518e-06 prot_P52895 [extracellular] + pmet_HMR_2019 [endoplasmic reticulum] -> androsterone [endoplasmic reticulum] + NADP+ [endoplasmic reticulum]
   Genes: AKR1C2

51. (No2)
   0.00019425 prot_Q04828 [extracellular] + pmet_HMR_2019 [endoplasmic reticulum] -> androsterone [endoplasmic reticulum] + NADP+ [endoplasmic reticulum]
   Genes: AKR1C1

52. (No3)
   1.5518e-06 prot_P42330 [extracellular] + pmet_HMR_2019 [endoplasmic reticulum] -> androsterone [endoplasmic reticulum] + NADP+ [endoplasmic reticulum]
   Genes: AKR1C3

53. (reversible) (arm)
   5alpha-androstane-3,17-dione + NADP+ -> pmet_HMR_2015_REV  (endoplasmic reticulum)
   Genes: SRD5A3 or SRD5A1 or SRD5A2

54. (reversible) (No1)
   5.6632e-07 prot_Q9H8P0 [extracellular] + pmet_HMR_2015_REV [endoplasmic reticulum] -> 4-androstene-3,17-dione [endoplasmic reticulum] + H+ [endoplasmic reticulum] + NADPH [endoplasmic reticulum]
   Genes: SRD5A3

55. (reversible) (No2)
   5.6632e-07 prot_P18405 [extracellular] + pmet_HMR_2015_REV [endoplasmic reticulum] -> 4-androstene-3,17-dione [endoplasmic reticulum] + H+ [endoplasmic reticulum] + NADPH [endoplasmic reticulum]
   Genes: SRD5A1

56. (reversible) (No3)
   5.6632e-07 prot_P31213 [extracellular] + pmet_HMR_2015_REV [endoplasmic reticulum] -> 4-androstene-3,17-dione [endoplasmic reticulum] + H+ [endoplasmic reticulum] + NADPH [endoplasmic reticulum]
   Genes: SRD5A2

57. (No2)
   5.6632e-07 prot_P18405 [extracellular] + pmet_HMR_2015 [endoplasmic reticulum] -> 5alpha-androstane-3,17-dione [endoplasmic reticulum] + NADP+ [endoplasmic reticulum]
   Genes: SRD5A1

58. (No3)
   5.6632e-07 prot_P31213 [extracellular] + pmet_HMR_2015 [endoplasmic reticulum] -> 5alpha-androstane-3,17-dione [endoplasmic reticulum] + NADP+ [endoplasmic reticulum]
   Genes: SRD5A2

Subsystem: Androgen metabolism